One subsystem of ZS_bin_11_pep (JianfengLiu1/Biohydrogen_GEMs_iMeta), a genome-scale metabolic model of an organism or community that the file does not name: 19 reactions and 5 genes.
The model file names no subsystems; reactions are grouped by the subsystem or pathway that their identifiers have in BiGG, VMH, KEGG or MetaCyc, so a group may be only a fragment of its pathway.

1. DATP:uridine 5'-phosphotransferase, EC 2.7.1.48
   DATP + Uridine -> DADP + H+ + UMP  (cytosol)
   Genes: ZS_bin_11_GM001073

2. DCMP deaminase, EC 3.5.4.12
   DCMP + H2O + H+ -> DUMP + Ammonium  (cytosol)
   Genes: ZS_bin_11_GM000207

3. Thymidylate synthase (FAD dependent), EC 2.1.1.148
   DUMP + H+ + 5,10-Methylenetetrahydrofolate + NADPH -> DTMP + NADP+ + 5,6,7,8-Tetrahydrofolate  (cytosol)

4. DCTP:uridine 5'-phosphotransferase, EC 2.7.1.48
   DCTP + Uridine -> DCDP + H+ + UMP  (cytosol)
   Genes: ZS_bin_11_GM001073

5. DGTP:uridine 5'-phosphotransferase, EC 2.7.1.48
   DGTP + Uridine -> DGDP + H+ + UMP  (cytosol)
   Genes: ZS_bin_11_GM001073

6. Dihydropyrimidinase, EC 3.5.2.2
   5,6-dihydrouracil + H2O -> N-Carbamoyl-beta-alanine + H+  (cytosol)
   Genes: ZS_bin_11_GM000185

7. Beta-ureidopropionase, EC 3.5.1.6
   N-Carbamoyl-beta-alanine + H2O + 2 H+ -> Beta-Alanine + CO2 + Ammonium  (cytosol)
   Genes: ZS_bin_11_GM000891

8. DTTP:uridine 5'-phosphotransferase, EC 2.7.1.48
   DTTP + Uridine -> DTDP + H+ + UMP  (cytosol)
   Genes: ZS_bin_11_GM001073

9. DUTP:uridine 5'-phosphotransferase, EC 2.7.1.48
   DUTP + Uridine -> DUDP + H+ + UMP  (cytosol)
   Genes: ZS_bin_11_GM001073

10. DUTP:cytidine 5'-phosphotransferase, EC 2.7.1.48
   Cytidine + DUTP <-> CMP + DUDP + H+  (cytosol)
   Genes: ZS_bin_11_GM001073

11. Pyrimidine-nucleoside phosphorylase (cytosine), EC 2.4.2.2
   Cytosine + Alpha-D-Ribose 1-phosphate <-> Cytidine + Phosphate  (cytosol)
   Genes: ZS_bin_11_GM001292

12. DATP:cytidine 5'-phosphotransferase, EC 2.7.1.48
   Cytidine + DATP -> CMP + DADP + H+  (cytosol)
   Genes: ZS_bin_11_GM001073

13. DCTP:cytidine 5'-phosphotransferase, EC 2.7.1.48
   Cytidine + DCTP -> CMP + DCDP + H+  (cytosol)
   Genes: ZS_bin_11_GM001073

14. DGTP:cytidine 5'-phosphotransferase, EC 2.7.1.48
   Cytidine + DGTP -> CMP + DGDP + H+  (cytosol)
   Genes: ZS_bin_11_GM001073

15. DTTP:cytidine 5'-phosphotransferase, EC 2.7.1.48
   Cytidine + DTTP -> CMP + DTDP + H+  (cytosol)
   Genes: ZS_bin_11_GM001073

16. ITP:cytidine 5'-phosphotransferase, EC 2.7.1.48
   Cytidine + ITP -> CMP + H+ + IDP  (cytosol)
   Genes: ZS_bin_11_GM001073

17. UTP:cytidine 5'-phosphotransferase, EC 2.7.1.48
   Cytidine + UTP -> CMP + H+ + UDP  (cytosol)
   Genes: ZS_bin_11_GM001073

18. Uridine kinase (ITP:Uridine), EC 2.7.1.48
   ITP + Uridine -> H+ + IDP + UMP  (cytosol)
   Genes: ZS_bin_11_GM001073

19. UTP:uridine 5'-phosphotransferase, EC 2.7.1.48
   Uridine + UTP -> H+ + UDP + UMP  (cytosol)
   Genes: ZS_bin_11_GM001073

Subsystem: Pyrimidine metabolism